iPiccel954_patched (pnnl/p_celeri_GEM): Glycolysis / Gluconeogenesis
Organism: an organism or community that the file does not name
29 reactions and 43 genes.

- alpha-D-glucose -> beta-D-glucose in the cytosol. Aldose_1-epimerase (EC 5.1.3.3), encoded by GENE4063185.
- ATP + beta-D-glucose -> ADP + beta-D-glucose 6-phosphate in the cytosol. Glucokinase/hexokinase_(glc-B), encoded by GENE4064752 or GENE4067601.
- D-Glycerate 2-phosphate -> H2O + Phosphoenolpyruvate in the mitochondrion. enolase,_mitochondria (EC 4.2.1.11), encoded by GENE4065167.
- beta-D-Fructose 1,6-bisphosphate <-> Dihydroxyacetone phosphate + D-glyceraldehyde 3-phosphate in the chloroplast. fructose-bisphosphate_aldolase (EC 4.1.2.13), encoded by GENE4066500 or GENE4068431 or GENE4067854 or GENE4062223 or GENE4066500 or GENE4068431 or GENE4067854 or GENE4062223 or GENE4068431 or GENE4062223 or GENE4067854 or GENE4066500.
- D-glyceraldehyde 3-phosphate -> Dihydroxyacetone phosphate in the chloroplast. triosephosphate_isomerase (EC 5.3.1.1), encoded by GENE4065450 or GENE4066558.
- ATP + beta-D-glucose -> ADP + beta-D-glucose 6-phosphate in the chloroplast. Glucokinase/hexokinase, chloroplast (glc-B), encoded by GENE4064752 or GENE4067601.
- beta-D-glucose 6-phosphate -> alpha-D-glucose 6 phosphate in the chloroplast. glucose-6-phosphate isomerase, chloroplast (EC 5.1.3.15, 5.3.1.9), encoded by GENE4065295 or GENE4067753 or GENE4065295 or GENE4067753 or GENE4066202 or GENE4066202.
- alpha-D-glucose 6 phosphate -> D-Glucose 1-phosphate in the chloroplast. phosphoglucomutase,_chloroplast (EC 5.4.2.2, 5.4.2.5), encoded by GENE4067541.
- beta-D-Fructose 6-phosphate -> alpha-D-glucose 6 phosphate in the cytosol. glucose-6-phosphate isomerase (g6p-A) (EC 5.3.1.9), encoded by GENE4065295 or GENE4067753 or GENE4065295 or GENE4067753.
- alpha-D-glucose 6 phosphate -> beta-D-glucose 6-phosphate in the cytosol. Glucose-6-phosphate_isomerase (EC 5.1.3.15, 5.3.1.9), encoded by GENE4065295 or GENE4067753 or GENE4065295 or GENE4067753 or GENE4066202 or GENE4066202.
- alpha-D-glucose 6 phosphate -> D-Glucose 1-phosphate in the cytosol. phosphoglucomutase (EC 5.4.2.2, 5.4.2.5), encoded by NF or GENE4067541.
- beta-D-Fructose 6-phosphate -> beta-D-glucose 6-phosphate in the chloroplast. glucose-6-phosphate isomerase, chloroplast (g6p-B) (EC 5.3.1.9), encoded by GENE4065295 or GENE4067753 or GENE4065295 or GENE4067753.
- 3-Phospho-D-glycerate -> D-Glycerate 2-phosphate in the cytosol. phosphoglycerate_mutase (EC 5.4.2.1, 5.4.2.11, 5.4.2.12), encoded by NF or GENE4063218 or GENE4063855 or NF or GENE4068596 or GENE4066542 or GENE4064761.
- 3-Phospho-D-glycerate + ATP -> 3-Phospho-D-glyceroyl phosphate + ADP in the chloroplast. phosphoglycerate kinase, chloroplast (EC 2.7.2.3), encoded by GENE4066618.
- 3-Phospho-D-glyceroyl phosphate + ADP <-> 3-Phospho-D-glycerate + ATP in the mitochondrion. phosphoglycerate kinase, mitochondrial (EC 2.7.2.3), no gene assigned.
- ATP + beta-D-Fructose 6-phosphate -> ADP + beta-D-Fructose 1,6-bisphosphate in the cytosol. phosphofructokinase,_cytosol, encoded by GENE4066123.
- beta-D-Fructose 1,6-bisphosphate <-> Dihydroxyacetone phosphate + D-glyceraldehyde 3-phosphate in the cytosol. fructose-bisphosphate aldolase, cytosol, encoded by GENE4062223 or GENE4068431.
- Dihydroxyacetone phosphate -> D-glyceraldehyde 3-phosphate in the cytosol. triosephosphate isomerase, cytosol, no gene assigned. Closed in the default model.
- D-glyceraldehyde 3-phosphate + NAD+ + Phosphate -> 3-Phospho-D-glyceroyl phosphate + NADH in the cytosol. Glyceraldehyde-3-phosphate_dehydrogenase (EC 1.2.1.12, 1.2.1.59), encoded by GENE4065014.
- Pyruvate + Thiamine diphosphate -> 2-(alpha-Hydroxyethyl)thiamine diphosphate + CO2 in the chloroplast. pyruvate dehydrogenase (acetyl-transferring) (EC 1.2.4.1, 2.2.1.6, 4.1.1.1), encoded by ((GENE4065162 or GENE4066142) and (GENE4063594 or GENE4067650 or GENE4064501)) or (GENE4067153 and (GENE4062729 or GENE4069942 or GENE4064185)).
- 2-(alpha-Hydroxyethyl)thiamine diphosphate + Lipoamide -> S-Acetyldihydrolipoamide + Thiamine diphosphate in the chloroplast. Pyruvate dehydrogenase (lipoamide), chloroplast irreversible (EC 1.2.4.1), encoded by ((GENE4065162 or GENE4066142) and (GENE4063594 or GENE4067650 or GENE4064501)) or (GENE4067153 and (GENE4062729 or GENE4069942 or GENE4064185)).
- S-Acetyldihydrolipoamide + CoA -> Acetyl-CoA + Dihydrolipoamide in the chloroplast. pyruvate dehydrogenase (dihydrolipoamide acetyltransferase), chloroplast (EC 2.3.1.12, 2.3.1.168), encoded by GENE4066919 or GENE4062960 or GENE4062704.
- Dihydrolipoamide + NAD+ -> Lipoamide + NADH in the chloroplast. dihydrolipoamide dehydrogenase (E3), chloroplast (EC 1.8.1.4), encoded by GENE4067653.
- 2-(alpha-Hydroxyethyl)thiamine diphosphate -> Acetaldehyde + Thiamine diphosphate in the chloroplast. Pyruvate decarboxylase, chloroplast (EC 4.1.1.1), no gene assigned.
- Pyruvate + Thiamine diphosphate -> 2-(alpha-Hydroxyethyl)thiamine diphosphate + CO2 in the mitochondrion. pyruvate dehydrogenase (lipoamide), mitochondrial irreversible (EC 1.2.4.1, 2.2.1.6, 4.1.1.1), encoded by ((GENE4067650 or GENE4063594 or GENE4064501) and (GENE4066142 or GENE4065162 or GENE4068455)) or ((GENE4067650 or GENE4063594 or GENE4064501) and (GENE4063602 or GENE4066071)) or (GENE4067153 and (GENE4062729 or GENE4069942 or GENE4064185)).
- 2-(alpha-Hydroxyethyl)thiamine diphosphate + Lipoamide -> S-Acetyldihydrolipoamide + Thiamine diphosphate in the mitochondrion. Pyruvate dehydrogenase (lipoamide), mitochondrial irreversible (EC 1.2.4.1), encoded by ((GENE4067650 or GENE4063594 or GENE4064501) and (GENE4066142 or GENE4065162 or GENE4068455)) or ((GENE4067650 or GENE4063594 or GENE4064501) and (GENE4063602 or GENE4066071)) or (GENE4067153 and (GENE4062729 or GENE4069942 or GENE4064185)).
- S-Acetyldihydrolipoamide + CoA -> Acetyl-CoA + Dihydrolipoamide in the mitochondrion. pyruvate dehydrogenase (dihydrolipoamide acetyltransferase) (EC 2.3.1.12, 2.3.1.168), encoded by GENE4062960 or GENE4066919 or GENE4066041 or GENE4062704 or GENE4066919 or GENE4062960 or GENE4062704 or GENE4066041.
- Dihydrolipoamide + NAD+ -> Lipoamide + NADH in the mitochondrion. dihydrolipoamide dehydrogenase (E3), mitochondrial (EC 1.8.1.4), encoded by GENE4066856 or GENE4067653 or GENE4065200 or GENE4062721 or GENE4066856 or GENE4067653 or GENE4065200 or GENE4062721.
- 2-(alpha-Hydroxyethyl)thiamine diphosphate -> Acetaldehyde + Thiamine diphosphate in the mitochondrion. Pyruvate_decarboxylase (EC 4.1.1.1), encoded by GENE4063602 or GENE4066071.